# Biosynthesis of amino acids - Candidatus Nitrotoga sp. AM1P
KEGG pathway nim01230
Organism: Candidatus Nitrotoga sp. AM1P (Prokaryotes > Bacteria > Betaproteobacteria > Nitrotoga)
Genes are placed on KEGG's reference pathway by orthology. The organism may not use every step.
Class: Pathway map

This map presents a modular architecture of the biosynthesis pathways of twenty amino acids, which may be viewed as consisting of the core part and its extensions. The core part is the KEGG module for conversion of three-carbon compounds from glyceraldehyde-3P to pyruvate, together with the pathways around serine and glycine. This KEGG module is the most conserved one in the KEGG MODULE database and is found in almost all the completely sequenced genomes. The extensions are the pathways containing the reaction modules RM001, RM033, RM032, and RM002 for biosynthesis of branched-chain amino acids (left) and basic amino acids (bottom), and the pathways for biosynthesis of histidine and aromatic amino acids (top right). It is interesting to note that the so-called essential amino acids that cannot be synthesized in human and other organisms generally appear in these extensions. Furthermore, the bottom extension of basic amino acids appears to be most divergent containing multiple pathways for lysine biosynthesis and multiple gene sets for arginine biosynthesis.

Valine/isoleucine biosynthesis, pyruvate => valine / 2-oxobutanoate => isoleucine (module M00019, complete in this genome):
(1) Pyruvate => (S)-2-Acetolactate. (S)-2-Acetolactate + CO2 <=> 2 Pyruvate (R00226, EC 2.2.1.6). Catalysed by acetolactate synthase I/II/III large subunit: ilvI (W01_21320); acetolactate synthase I/III small subunit: ilvH (W01_21330).
(2) (S)-2-Acetolactate <=> 3-Hydroxy-3-methyl-2-oxobutanoic acid (R05071, EC 1.1.1.86). Catalysed by ketol-acid reductoisomerase: ilvC (W01_21340).
(3) 3-Hydroxy-3-methyl-2-oxobutanoic acid => (R)-2,3-Dihydroxy-3-methylbutanoate. (R)-2,3-Dihydroxy-3-methylbutanoate + NADP+ <=> 3-Hydroxy-3-methyl-2-oxobutanoic acid + NADPH + H+ (R04440, EC 1.1.1.86). Catalysed by ketol-acid reductoisomerase: ilvC.
  Alternative to steps 2-3: (S)-2-Acetolactate => (R)-2,3-Dihydroxy-3-methylbutanoate. (R)-2,3-Dihydroxy-3-methylbutanoate + NADP+ <=> (S)-2-Acetolactate + NADPH + H+ (R04439, EC 1.1.1.86). Catalysed by ketol-acid reductoisomerase: ilvC.
(4) (R)-2,3-Dihydroxy-3-methylbutanoate => 3-Methyl-2-oxobutanoic acid. (R)-2,3-Dihydroxy-3-methylbutanoate <=> 3-Methyl-2-oxobutanoic acid + H2O (R04441, EC 4.2.1.9). Catalysed by dihydroxy-acid dehydratase: ilvD (W01_04530).
(5) 3-Methyl-2-oxobutanoic acid <=> L-Valine. L-Valine + 2-Oxoglutarate <=> 3-Methyl-2-oxobutanoic acid + L-Glutamate (R01214, EC 2.6.1.42). Catalysed by branched-chain amino acid aminotransferase: ilvE (W01_25540).
(6) New starting compound: 2-Oxobutanoate => (S)-2-Aceto-2-hydroxybutanoate. Pyruvate + 2-Oxobutanoate <=> (S)-2-Aceto-2-hydroxybutanoate + CO2 (R08648, EC 2.2.1.6). Catalysed by acetolactate synthase I/II/III large subunit: ilvI; acetolactate synthase I/III small subunit: ilvH.
(7) (S)-2-Aceto-2-hydroxybutanoate <=> (R)-3-Hydroxy-3-methyl-2-oxopentanoate (R05069, EC 1.1.1.86). Catalysed by ketol-acid reductoisomerase: ilvC.
(8) (R)-3-Hydroxy-3-methyl-2-oxopentanoate => (R)-2,3-Dihydroxy-3-methylpentanoate. (R)-2,3-Dihydroxy-3-methylpentanoate + NADP+ <=> (R)-3-Hydroxy-3-methyl-2-oxopentanoate + NADPH + H+ (R05068, EC 1.1.1.86). Catalysed by ketol-acid reductoisomerase: ilvC.
(9) (R)-2,3-Dihydroxy-3-methylpentanoate => (S)-3-Methyl-2-oxopentanoic acid. (R)-2,3-Dihydroxy-3-methylpentanoate <=> (S)-3-Methyl-2-oxopentanoic acid + H2O (R05070, EC 4.2.1.9). Catalysed by dihydroxy-acid dehydratase: ilvD.
(10) (S)-3-Methyl-2-oxopentanoic acid <=> L-Isoleucine. L-Isoleucine + 2-Oxoglutarate <=> (S)-3-Methyl-2-oxopentanoic acid + L-Glutamate (R02199, EC 2.6.1.42). Catalysed by branched-chain amino acid aminotransferase: ilvE.

Lysine biosynthesis, succinyl-DAP pathway, aspartate => lysine (module M00016, complete in this genome):
(1) L-Aspartate => 4-Phospho-L-aspartate. ATP + L-Aspartate <=> ADP + 4-Phospho-L-aspartate (R00480, EC 2.7.2.4). Catalysed by aspartate kinase: W01_09020.
(2) 4-Phospho-L-aspartate => L-Aspartate 4-semialdehyde. L-Aspartate 4-semialdehyde + Orthophosphate + NADP+ <=> 4-Phospho-L-aspartate + NADPH + H+ (R02291, EC 1.2.1.11). Catalysed by aspartate-semialdehyde dehydrogenase: asd (W01_12810).
(3) L-Aspartate 4-semialdehyde => (2S,4S)-4-Hydroxy-2,3,4,5-tetrahydrodipicolinate. L-Aspartate 4-semialdehyde + Pyruvate <=> (2S,4S)-4-Hydroxy-2,3,4,5-tetrahydrodipicolinate + H2O (R10147, EC 4.3.3.7). Catalysed by 4-hydroxy-tetrahydrodipicolinate synthase: dapA1 (W01_23150), dapA (W01_23530).
(4) (2S,4S)-4-Hydroxy-2,3,4,5-tetrahydrodipicolinate => 2,3,4,5-Tetrahydrodipicolinate. 2,3,4,5-Tetrahydrodipicolinate + NAD+ + H2O <=> (2S,4S)-4-Hydroxy-2,3,4,5-tetrahydrodipicolinate + NADH + H+ (R04198, EC 1.17.1.8). Catalysed by 4-hydroxy-tetrahydrodipicolinate reductase: dapB (W01_24630). Alternatively: 2,3,4,5-Tetrahydrodipicolinate + NADP+ + H2O <=> (2S,4S)-4-Hydroxy-2,3,4,5-tetrahydrodipicolinate + NADPH + H+ (R04199, EC 1.17.1.8). Catalysed by 4-hydroxy-tetrahydrodipicolinate reductase: dapB.
(5) 2,3,4,5-Tetrahydrodipicolinate => N-Succinyl-2-L-amino-6-oxoheptanedioate. Succinyl-CoA + 2,3,4,5-Tetrahydrodipicolinate + H2O <=> CoA + N-Succinyl-2-L-amino-6-oxoheptanedioate (R04365, EC 2.3.1.117). Catalysed by 2,3,4,5-tetrahydropyridine-2,6-dicarboxylate N-succinyltransferase: dapD (W01_03550).
(6) N-Succinyl-2-L-amino-6-oxoheptanedioate => N-Succinyl-LL-2,6-diaminoheptanedioate. N-Succinyl-LL-2,6-diaminoheptanedioate + 2-Oxoglutarate <=> N-Succinyl-2-L-amino-6-oxoheptanedioate + L-Glutamate (R04475, EC 2.6.1.17). Catalysed by acetylornithine/N-succinyldiaminopimelate aminotransferase: argD1 (W01_21790); N-succinyldiaminopimelate aminotransferase: W01_03560.
(7) N-Succinyl-LL-2,6-diaminoheptanedioate => LL-2,6-Diaminoheptanedioate. N-Succinyl-LL-2,6-diaminoheptanedioate + H2O <=> Succinate + LL-2,6-Diaminoheptanedioate (R02734, EC 3.5.1.18). Catalysed by succinyl-diaminopimelate desuccinylase: dapE (W01_03520).
(8) LL-2,6-Diaminoheptanedioate <=> meso-2,6-Diaminoheptanedioate (R02735, EC 5.1.1.7). Catalysed by diaminopimelate epimerase: dapF (W01_18930).
(9) meso-2,6-Diaminoheptanedioate => L-Lysine. meso-2,6-Diaminoheptanedioate <=> L-Lysine + CO2 (R00451, EC 4.1.1.20). Catalysed by diaminopimelate decarboxylase: lysA (W01_13940).

Histidine biosynthesis, PRPP => histidine (module M00026, complete in this genome):
(1) 5-Phospho-alpha-D-ribose 1-diphosphate => 1-(5-Phospho-D-ribosyl)-ATP. 1-(5-Phospho-D-ribosyl)-ATP + Diphosphate <=> ATP + 5-Phospho-alpha-D-ribose 1-diphosphate (R01071, EC 2.4.2.17). Catalysed by ATP phosphoribosyltransferase: hisG (W01_18760); ATP phosphoribosyltransferase regulatory subunit: hisZ (W01_11330).
(2) 1-(5-Phospho-D-ribosyl)-ATP => Phosphoribosyl-AMP. 1-(5-Phospho-D-ribosyl)-ATP + H2O <=> Phosphoribosyl-AMP + Diphosphate (R04035, EC 3.6.1.31). Catalysed by phosphoribosyl-ATP pyrophosphohydrolase: hisE (W01_21880).
(3) Phosphoribosyl-AMP => 5-(5-Phospho-D-ribosylaminoformimino)-1-(5-phosphoribosyl)-imidazole-4-carboxamide. Phosphoribosyl-AMP + H2O <=> 5-(5-Phospho-D-ribosylaminoformimino)-1-(5-phosphoribosyl)-imidazole-4-carboxamide (R04037, EC 3.5.4.19). Catalysed by phosphoribosyl-AMP cyclohydrolase: hisI (W01_21870).
(4) 5-(5-Phospho-D-ribosylaminoformimino)-1-(5-phosphoribosyl)-imidazole-4-carboxamide <=> N-(5'-Phospho-D-1'-ribulosylformimino)-5-amino-1-(5''-phospho-D-ribosyl)-4-imidazolecarboxamide (R04640, EC 5.3.1.16). Catalysed by phosphoribosylformimino-5-aminoimidazole carboxamide ribotide isomerase: hisA (W01_21850).
(5) N-(5'-Phospho-D-1'-ribulosylformimino)-5-amino-1-(5''-phospho-D-ribosyl)-4-imidazolecarboxamide => D-erythro-1-(Imidazol-4-yl)glycerol 3-phosphate. N-(5'-Phospho-D-1'-ribulosylformimino)-5-amino-1-(5''-phospho-D-ribosyl)-4-imidazolecarboxamide + L-Glutamine <=> D-erythro-1-(Imidazol-4-yl)glycerol 3-phosphate + 1-(5'-Phosphoribosyl)-5-amino-4-imidazolecarboxamide + L-Glutamate (R04558, EC 4.3.2.10). Catalysed by imidazole glycerol-phosphate synthase subunit HisF: hisF (W01_21860); imidazole glycerol-phosphate synthase subunit HisH: hisH (W01_21840).
(6) D-erythro-1-(Imidazol-4-yl)glycerol 3-phosphate => 3-(Imidazol-4-yl)-2-oxopropyl phosphate. D-erythro-1-(Imidazol-4-yl)glycerol 3-phosphate <=> 3-(Imidazol-4-yl)-2-oxopropyl phosphate + H2O (R03457, EC 4.2.1.19). Catalysed by imidazoleglycerol-phosphate dehydratase: W01_21830.
(7) 3-(Imidazol-4-yl)-2-oxopropyl phosphate => L-Histidinol phosphate. L-Histidinol phosphate + 2-Oxoglutarate <=> 3-(Imidazol-4-yl)-2-oxopropyl phosphate + L-Glutamate (R03243, EC 2.6.1.9). Catalysed by histidinol-phosphate aminotransferase: hisC2_1 (W01_07360), hisC2_2 (W01_21820).
(8) L-Histidinol phosphate => L-Histidinol. L-Histidinol phosphate + H2O <=> L-Histidinol + Orthophosphate (R03013, EC 3.1.3.15). Catalysed by histidinol-phosphatase: W01_15180.
(9) L-Histidinol => L-Histidinal. L-Histidinol + NAD+ <=> L-Histidinal + NADH + H+ (R03012, EC 1.1.1.23). Catalysed by histidinol dehydrogenase: hisD (W01_18770).
(10) L-Histidinal => L-Histidine. L-Histidinal + H2O + NAD+ <=> L-Histidine + NADH + H+ (R01163, EC 1.1.1.23). Catalysed by histidinol dehydrogenase: hisD.

Shikimate pathway, phosphoenolpyruvate + erythrose-4P => chorismate (module M00022, complete in this genome):
(1) Phosphoenolpyruvate + D-Erythrose 4-phosphate => 2-Dehydro-3-deoxy-D-arabino-heptonate 7-phosphate. Phosphoenolpyruvate + D-Erythrose 4-phosphate + H2O <=> 2-Dehydro-3-deoxy-D-arabino-heptonate 7-phosphate + Orthophosphate (R01826, EC 2.5.1.54). Catalysed by 3-deoxy-7-phosphoheptulonate synthase: aroF2 (W01_07350), W01_08630.
(2) 2-Dehydro-3-deoxy-D-arabino-heptonate 7-phosphate => 3-Dehydroquinate. 2-Dehydro-3-deoxy-D-arabino-heptonate 7-phosphate <=> 3-Dehydroquinate + Orthophosphate (R03083, EC 4.2.3.4). Catalysed by 3-dehydroquinate synthase: aroB (W01_23440).
(3) 3-Dehydroquinate => 3-Dehydroshikimate. 3-Dehydroquinate <=> 3-Dehydroshikimate + H2O (R03084, EC 4.2.1.10). Catalysed by 3-dehydroquinate dehydratase II: aroQ1 (W01_17570).
(4) 3-Dehydroshikimate => Shikimate. Shikimate + NADP+ <=> 3-Dehydroshikimate + NADPH + H+ (R02413, EC 1.1.1.25). Catalysed by shikimate dehydrogenase: aroE (W01_00660).
(5) Shikimate => Shikimate 3-phosphate. ATP + Shikimate <=> ADP + Shikimate 3-phosphate (R02412, EC 2.7.1.71). Catalysed by shikimate kinase: aroK (W01_23450).
(6) Shikimate 3-phosphate => 5-O-(1-Carboxyvinyl)-3-phosphoshikimate. Phosphoenolpyruvate + Shikimate 3-phosphate <=> Orthophosphate + 5-O-(1-Carboxyvinyl)-3-phosphoshikimate (R03460, EC 2.5.1.19). Catalysed by 3-phosphoshikimate 1-carboxyvinyltransferase: W01_02700.
(7) 5-O-(1-Carboxyvinyl)-3-phosphoshikimate => Chorismate. 5-O-(1-Carboxyvinyl)-3-phosphoshikimate <=> Chorismate + Orthophosphate (R01714, EC 4.2.3.5). Catalysed by chorismate synthase: aroC (W01_18450).

Tryptophan biosynthesis, chorismate => tryptophan (module M00023, complete in this genome):
(1) Chorismate => Anthranilate. Chorismate + Ammonia <=> Anthranilate + Pyruvate + H2O (R00985, EC 4.1.3.27). Catalysed by anthranilate synthase component I: trpE (W01_13210); anthranilate synthase component II: pabA (W01_22240). Alternatively: Chorismate + L-Glutamine <=> Anthranilate + Pyruvate + L-Glutamate (R00986, EC 4.1.3.27). Catalysed by anthranilate synthase component I: trpE; anthranilate synthase component II: pabA.
(2) Anthranilate => N-(5-Phospho-D-ribosyl)anthranilate. N-(5-Phospho-D-ribosyl)anthranilate + Diphosphate <=> Anthranilate + 5-Phospho-alpha-D-ribose 1-diphosphate (R01073, EC 2.4.2.18). Catalysed by anthranilate phosphoribosyltransferase: trpD (W01_22250).
(3) N-(5-Phospho-D-ribosyl)anthranilate <=> 1-(2-Carboxyphenylamino)-1-deoxy-D-ribulose 5-phosphate (R03509, EC 5.3.1.24). Catalysed by phosphoribosylanthranilate isomerase: trpF (W01_12780).
(4) 1-(2-Carboxyphenylamino)-1-deoxy-D-ribulose 5-phosphate => Indoleglycerol phosphate. 1-(2-Carboxyphenylamino)-1-deoxy-D-ribulose 5-phosphate <=> Indoleglycerol phosphate + CO2 + H2O (R03508, EC 4.1.1.48). Catalysed by indole-3-glycerol phosphate synthase: trpC (W01_22740).
(5) Indoleglycerol phosphate => L-Tryptophan. L-Serine + Indoleglycerol phosphate <=> L-Tryptophan + D-Glyceraldehyde 3-phosphate + H2O (R02722, EC 4.2.1.20). Catalysed by tryptophan synthase alpha chain: trpA (W01_12760); tryptophan synthase beta chain: trpB (W01_12770).

Glycolysis, core module involving three-carbon compounds (module M00002, complete in this genome):
(1) Glycerone phosphate <=> D-Glyceraldehyde 3-phosphate. D-Glyceraldehyde 3-phosphate <=> Glycerone phosphate (R01015, EC 5.3.1.1). Catalysed by triosephosphate isomerase (TIM): tpiA (W01_09390).
(2) D-Glyceraldehyde 3-phosphate <=> 3-Phospho-D-glyceroyl phosphate. D-Glyceraldehyde 3-phosphate + Orthophosphate + NAD+ <=> 3-Phospho-D-glyceroyl phosphate + NADH + H+ (R01061, EC 1.2.1.12). Catalysed by glyceraldehyde 3-phosphate dehydrogenase (phosphorylating): gapA (W01_17610).
(3) 3-Phospho-D-glyceroyl phosphate <=> 3-Phospho-D-glycerate. ATP + 3-Phospho-D-glycerate <=> ADP + 3-Phospho-D-glyceroyl phosphate (R01512, EC 2.7.2.3). Catalysed by phosphoglycerate kinase: pgk (W01_17620).
(4) 3-Phospho-D-glycerate <=> 2-Phospho-D-glycerate. 2-Phospho-D-glycerate <=> 3-Phospho-D-glycerate (R01518, EC 5.4.2.12). Catalysed by 2,3-bisphosphoglycerate-independent phosphoglycerate mutase: gpmI (W01_12380).
(5) 2-Phospho-D-glycerate <=> Phosphoenolpyruvate. 2-Phospho-D-glycerate <=> Phosphoenolpyruvate + H2O (R00658, EC 4.2.1.11). Catalysed by enolase 1/2/3: eno (W01_02530).
(6) Phosphoenolpyruvate => Pyruvate. ATP + Pyruvate <=> ADP + Phosphoenolpyruvate (R00200, EC 2.7.1.40). Catalysed by pyruvate kinase: pykA (W01_17630), W01_18010.

Threonine biosynthesis, aspartate => homoserine => threonine (module M00018, complete in this genome):
(1) L-Aspartate => 4-Phospho-L-aspartate. Reaction R00480 (W01_09020), as in step 1 of module M00016.
(2) 4-Phospho-L-aspartate => L-Aspartate 4-semialdehyde. Reaction R02291 (asd), as in step 2 of module M00016.
(3) L-Aspartate 4-semialdehyde => L-Homoserine. L-Homoserine + NAD+ <=> L-Aspartate 4-semialdehyde + NADH + H+ (R01773, EC 1.1.1.3). Catalysed by homoserine dehydrogenase: hom (W01_15360). Alternatively: L-Homoserine + NADP+ <=> L-Aspartate 4-semialdehyde + NADPH + H+ (R01775, EC 1.1.1.3). Catalysed by homoserine dehydrogenase: hom.
(4) L-Homoserine => O-Phospho-L-homoserine. ATP + L-Homoserine <=> ADP + O-Phospho-L-homoserine (R01771, EC 2.7.1.39). Catalysed by homoserine kinase type II: thrB (W01_17170).
(5) O-Phospho-L-homoserine => L-Threonine. O-Phospho-L-homoserine + H2O <=> L-Threonine + Orthophosphate (R01466, EC 4.2.3.1). Catalysed by threonine synthase: thrC (W01_15350).

Ornithine biosynthesis, glutamate => ornithine (module M00028, complete in this genome):
(1) L-Glutamate => N-Acetyl-L-glutamate. Acetyl-CoA + L-Glutamate <=> CoA + N-Acetyl-L-glutamate (R00259, EC 2.3.1.1). Catalysed by glutamate N-acetyltransferase / amino-acid N-acetyltransferase: argJ (W01_17190); amino-acid N-acetyltransferase: argA (W01_19130).
(2) N-Acetyl-L-glutamate => N-Acetyl-L-glutamate 5-phosphate. ATP + N-Acetyl-L-glutamate <=> ADP + N-Acetyl-L-glutamate 5-phosphate (R02649, EC 2.7.2.8). Catalysed by acetylglutamate kinase: argB (W01_08650).
(3) N-Acetyl-L-glutamate 5-phosphate => N-Acetyl-L-glutamate 5-semialdehyde. N-Acetyl-L-glutamate 5-semialdehyde + Orthophosphate + NADP+ <=> N-Acetyl-L-glutamate 5-phosphate + NADPH + H+ (R03443, EC 1.2.1.38). Catalysed by N-acetyl-gamma-glutamyl-phosphate reductase: argC (W01_25550).
(4) N-Acetyl-L-glutamate 5-semialdehyde => N-Acetylornithine. N-Acetylornithine + 2-Oxoglutarate <=> N-Acetyl-L-glutamate 5-semialdehyde + L-Glutamate (R02283, EC 2.6.1.11). Catalysed by acetylornithine/N-succinyldiaminopimelate aminotransferase: argD1.
(5) N-Acetylornithine => L-Ornithine. N-Acetylornithine + L-Glutamate <=> L-Ornithine + N-Acetyl-L-glutamate (R02282, EC 2.3.1.35). Catalysed by glutamate N-acetyltransferase / amino-acid N-acetyltransferase: argJ.

Pentose phosphate pathway, non-oxidative phase, fructose-6P => ribose-5P (module M00007, complete in this genome):
(1) D-Fructose 6-phosphate + D-Glyceraldehyde 3-phosphate <=> D-Erythrose 4-phosphate + D-Xylulose 5-phosphate (R01067, EC 2.2.1.1). Catalysed by transketolase: tktA_1 (W01_17600), tktA_2 (W01_20150).
(2) D-Erythrose 4-phosphate + D-Fructose 6-phosphate <=> Sedoheptulose 7-phosphate + D-Glyceraldehyde 3-phosphate. Sedoheptulose 7-phosphate + D-Glyceraldehyde 3-phosphate <=> D-Erythrose 4-phosphate + D-Fructose 6-phosphate (R08575, EC 2.2.1.2). Catalysed by transaldolase: tal_1 (W01_05620), tal_2 (W01_11700), tal_3 (W01_20170).
(3) Sedoheptulose 7-phosphate + D-Glyceraldehyde 3-phosphate <=> D-Ribose 5-phosphate + D-Xylulose 5-phosphate (R01641, EC 2.2.1.1). Catalysed by transketolase: tktA_1, tktA_2.
(4) D-Xylulose 5-phosphate <=> D-Ribulose 5-phosphate. D-Ribulose 5-phosphate <=> D-Xylulose 5-phosphate (R01529, EC 5.1.3.1). Catalysed by ribulose-phosphate 3-epimerase: rpe_1 (W01_01100), rpe_2 (W01_13230).
(5) D-Ribulose 5-phosphate <=> D-Ribose 5-phosphate. D-Ribose 5-phosphate <=> D-Ribulose 5-phosphate (R01056, EC 5.3.1.6). Catalysed by ribose 5-phosphate isomerase A: rpiA (W01_16500).

Serine biosynthesis, glycerate-3P => serine (module M00020, complete in this genome):
(1) 3-Phospho-D-glycerate <=> 3-Phosphonooxypyruvate. 3-Phospho-D-glycerate + NAD+ <=> 3-Phosphonooxypyruvate + NADH + H+ (R01513, EC 1.1.1.95). Catalysed by D-3-phosphoglycerate dehydrogenase / 2-oxoglutarate reductase: W01_07380.
(2) 3-Phosphonooxypyruvate <=> O-Phospho-L-serine. O-Phospho-L-serine + 2-Oxoglutarate <=> 3-Phosphonooxypyruvate + L-Glutamate (R04173, EC 2.6.1.52). Catalysed by phosphoserine aminotransferase: serC (W01_07390).
(3) O-Phospho-L-serine => L-Serine. O-Phospho-L-serine + H2O <=> L-Serine + Orthophosphate (R00582, EC 3.1.3.3). Catalysed by phosphoserine phosphatase: W01_23410.

Citrate cycle, first carbon oxidation, oxaloacetate => 2-oxoglutarate (module M00010, complete in this genome):
(1) Oxaloacetate + Acetyl-CoA => Citrate. Citrate + CoA <=> Acetyl-CoA + H2O + Oxaloacetate (R00351, EC 2.3.3.1). Catalysed by citrate synthase: gltA (W01_10890).
(2) Citrate => Isocitrate. Citrate <=> cis-Aconitate + H2O (R01325, EC 4.2.1.3). Catalysed by aconitate hydratase: acnA (W01_24870). Then: Isocitrate <=> cis-Aconitate + H2O (R01900, EC 4.2.1.3). Catalysed by aconitate hydratase: acnA. Alternatively: Citrate <=> Isocitrate (R01324, EC 4.2.1.3). Catalysed by aconitate hydratase: acnA.
(3) Isocitrate => 2-Oxoglutarate. Isocitrate + NADP+ <=> Oxalosuccinate + NADPH + H+ (R01899, EC 1.1.1.42). Catalysed by isocitrate dehydrogenase: icd (W01_26200). Then: Oxalosuccinate <=> 2-Oxoglutarate + CO2 (R00268, EC 1.1.1.42). Catalysed by isocitrate dehydrogenase: icd. Alternatively: Isocitrate + NADP+ <=> 2-Oxoglutarate + CO2 + NADPH + H+ (R00267, EC 1.1.1.42). Catalysed by isocitrate dehydrogenase: icd.

Proline biosynthesis, glutamate => proline (module M00015, complete in this genome):
(1) L-Glutamate => L-Glutamyl 5-phosphate. ATP + L-Glutamate <=> ADP + L-Glutamyl 5-phosphate (R00239, EC 2.7.2.11). Catalysed by glutamate 5-kinase: proB (W01_13380).
(2) L-Glutamyl 5-phosphate => L-Glutamate 5-semialdehyde. L-Glutamate 5-semialdehyde + Orthophosphate + NADP+ <=> L-Glutamyl 5-phosphate + NADPH + H+ (R03313, EC 1.2.1.41). Catalysed by glutamate-5-semialdehyde dehydrogenase: proA (W01_22730).
(3) L-Glutamate 5-semialdehyde => (S)-1-Pyrroline-5-carboxylate. L-Glutamate 5-semialdehyde <=> (S)-1-Pyrroline-5-carboxylate + H2O (R03314). Non-enzymatic.
(4) (S)-1-Pyrroline-5-carboxylate => L-Proline. L-Proline + NADP+ <=> (S)-1-Pyrroline-5-carboxylate + NADPH + H+ (R01251, EC 1.5.1.2). Catalysed by pyrroline-5-carboxylate reductase: proC (W01_16550).

Arginine biosynthesis, ornithine => arginine (module M00844, complete in this genome):
(1) Carbamoyl phosphate + L-Ornithine => L-Citrulline. Carbamoyl phosphate + L-Ornithine <=> Orthophosphate + L-Citrulline (R01398, EC 2.1.3.3). Catalysed by ornithine carbamoyltransferase: argF (W01_21780).
(2) L-Citrulline + L-Aspartate => N-(L-Arginino)succinate. ATP + L-Citrulline + L-Aspartate <=> AMP + Diphosphate + N-(L-Arginino)succinate (R01954, EC 6.3.4.5). Catalysed by argininosuccinate synthase: argG (W01_21770).
(3) N-(L-Arginino)succinate => L-Arginine + Fumarate. N-(L-Arginino)succinate <=> Fumarate + L-Arginine (R01086, EC 4.3.2.1). Catalysed by argininosuccinate lyase: argH (W01_20240).

Cysteine biosynthesis, serine => cysteine (module M00021, complete in this genome):
(1) L-Serine => O-Acetyl-L-serine. L-Serine + Acetyl-CoA <=> O-Acetyl-L-serine + CoA (R00586, EC 2.3.1.30). Catalysed by serine O-acetyltransferase: cysE (W01_23210).
(2) O-Acetyl-L-serine + Hydrogen sulfide => L-Cysteine. O-Acetyl-L-serine + Hydrogen sulfide <=> L-Cysteine + Acetate (R00897, EC 2.5.1.47). Catalysed by cysteine synthase: cysK_1 (W01_13420), cysK_2 (W01_13990).

Methionine biosynthesis, aspartate => homoserine => methionine (module M00017, partly present):
(1) L-Aspartate => 4-Phospho-L-aspartate. Reaction R00480 (W01_09020), as in step 1 of module M00016.
(2) 4-Phospho-L-aspartate => L-Aspartate 4-semialdehyde. Reaction R02291 (asd), as in step 2 of module M00016.
(3) L-Aspartate 4-semialdehyde => L-Homoserine. Reaction R01773 (hom), as in step 3 of module M00018. Alternatively: Reaction R01775 (hom), as in step 3 of module M00018.
(4) L-Homoserine => O-Succinyl-L-homoserine. Succinyl-CoA + L-Homoserine <=> CoA + O-Succinyl-L-homoserine (R01777, EC 2.3.1.46). Catalysed by homoserine O-acetyltransferase/O-succinyltransferase: metX (W01_01750).
(5) O-Succinyl-L-homoserine => L-Cystathionine. Reaction R03260. No gene is listed for this step.
(6) From the product of step 3: L-Homoserine => O-Phospho-L-homoserine. Reaction R01771 (thrB), as in step 4 of module M00018.
(7) O-Phospho-L-homoserine => L-Cystathionine. Reaction R13363. No gene is listed for this step.
(8) L-Cystathionine => L-Homocysteine. L-Cystathionine + H2O <=> L-Homocysteine + Ammonia + Pyruvate (R01286, EC 4.4.1.13). Catalysed by cysteine-S-conjugate beta-lyase: PatB (W01_23120).
(9) L-Homocysteine => L-Methionine. 5-Methyltetrahydrofolate + L-Homocysteine <=> Tetrahydrofolate + L-Methionine (R00946, EC 2.1.1.13). Catalysed by 5-methyltetrahydrofolate--homocysteine methyltransferase: metH (W01_22570). Alternatively: 5-Methyltetrahydropteroyltri-L-glutamate + L-Homocysteine <=> Tetrahydropteroyltri-L-glutamate + L-Methionine (R04405, EC 2.1.1.14). Catalysed by 5-methyltetrahydropteroyltriglutamate--homocysteine methyltransferase: metE (W01_00960).

Tyrosine biosynthesis, chorismate => HPP => tyrosine (module M00025, partly present):
(1) Chorismate <=> Prephenate (R01715, EC 5.4.99.5). Catalysed by chorismate mutase / prephenate dehydratase: pheA (W01_07370).
(2) Prephenate => 3-(4-Hydroxyphenyl)pyruvate. Prephenate + NAD+ <=> 3-(4-Hydroxyphenyl)pyruvate + CO2 + NADH + H+ (R01728, EC 1.3.1.12). Catalysed by prephenate dehydrogenase: W01_07340.
(3) 3-(4-Hydroxyphenyl)pyruvate => L-Tyrosine. L-Tyrosine + 2-Oxoglutarate <=> 3-(4-Hydroxyphenyl)pyruvate + L-Glutamate (R00734, EC 2.6.1.1, 2.6.1.9). Catalysed by aspartate aminotransferase: aspC (W01_09650); histidinol-phosphate aminotransferase: hisC2_1, hisC2_2.

Isoleucine biosynthesis, pyruvate => 2-oxobutanoate (module M00535, partly present):
(1) Pyruvate => (R)-2-Methylmalate. Reaction R07399. No gene is listed for this step.
(2) (R)-2-Methylmalate => 2-Methylmaleate. (R)-2-Methylmalate <=> 2-Methylmaleate + H2O (R03896, EC 4.2.1.35). Catalysed by 3-isopropylmalate/(R)-2-methylmalate dehydratase large subunit: leuC (W01_12850); 3-isopropylmalate/(R)-2-methylmalate dehydratase small subunit: leuD (W01_12830).
(3) 2-Methylmaleate => D-erythro-3-Methylmalate. 2-Methylmaleate + H2O <=> D-erythro-3-Methylmalate (R03898, EC 4.2.1.35). Catalysed by 3-isopropylmalate/(R)-2-methylmalate dehydratase large subunit: leuC; 3-isopropylmalate/(R)-2-methylmalate dehydratase small subunit: leuD.
(4) D-erythro-3-Methylmalate => 2-Oxobutanoate. 2-Oxobutanoate + CO2 + NADH + H+ <=> D-erythro-3-Methylmalate + NAD+ (R00994, EC 1.1.1.85). Catalysed by 3-isopropylmalate dehydrogenase: leuB (W01_12820).

Formaldehyde assimilation, ribulose monophosphate pathway (module M00345, partly present):
(1) D-Ribulose 5-phosphate + Formaldehyde <=> D-arabino-Hex-3-ulose 6-phosphate. Reaction R05338. No gene is listed for this step.
(2) D-arabino-Hex-3-ulose 6-phosphate <=> D-Fructose 6-phosphate. Reaction R05339. No gene is listed for this step.
(3) D-Fructose 6-phosphate <=> D-Fructose 1,6-bisphosphate. ATP + D-Fructose 6-phosphate <=> ADP + D-Fructose 1,6-bisphosphate (R00756, EC 2.7.1.11). Catalysed by ATP-dependent phosphofructokinase / diphosphate-dependent phosphofructokinase: pfp (W01_14700).
(4) D-Fructose 1,6-bisphosphate <=> D-Glyceraldehyde 3-phosphate. D-Fructose 1,6-bisphosphate <=> Glycerone phosphate + D-Glyceraldehyde 3-phosphate (R01068, EC 4.1.2.13). Catalysed by fructose-bisphosphate aldolase, class I: W01_20120; fructose-bisphosphate aldolase, class II: fda (W01_17640).

Further reactions:
  L-Threonine => 2-Oxobutanoate. L-Threonine <=> 2-Oxobutanoate + Ammonia (R00996, EC 4.3.1.19). Catalysed by threonine dehydratase: ilvA (W01_16720).
  L-Methionine => S-Adenosyl-L-methionine. Orthophosphate + Diphosphate + S-Adenosyl-L-methionine <=> ATP + L-Methionine + H2O (R00177, EC 2.5.1.6). Catalysed by S-adenosylmethionine synthetase: metK_1 (W01_18400), metK_2 (W01_21470).
  Prephenate => Phenylpyruvate. Prephenate <=> Phenylpyruvate + H2O + CO2 (R01373, EC 4.2.1.51). Catalysed by chorismate mutase / prephenate dehydratase: pheA.
  Phenylpyruvate => L-Phenylalanine. L-Phenylalanine + 2-Oxoglutarate <=> Phenylpyruvate + L-Glutamate (R00694, EC 2.6.1.1, 2.6.1.9). Catalysed by aspartate aminotransferase: aspC; histidinol-phosphate aminotransferase: hisC2_1, hisC2_2.
  L-Arogenate => L-Phenylalanine. L-Arogenate <=> L-Phenylalanine + H2O + CO2 (R00691, EC 4.2.1.51). Catalysed by chorismate mutase / prephenate dehydratase: pheA.
  D-Ribose 5-phosphate => 5-Phospho-alpha-D-ribose 1-diphosphate. ATP + D-Ribose 5-phosphate <=> AMP + 5-Phospho-alpha-D-ribose 1-diphosphate (R01049, EC 2.7.6.1). Catalysed by ribose-phosphate pyrophosphokinase: prs (W01_23000).
  3-Methyl-2-oxobutanoic acid => alpha-Isopropylmalate. alpha-Isopropylmalate + CoA <=> Acetyl-CoA + 3-Methyl-2-oxobutanoic acid + H2O (R01213, EC 2.3.3.13). Catalysed by 2-isopropylmalate synthase: leuA (W01_14580).
  alpha-Isopropylmalate => (2R,3S)-3-Isopropylmalate. (2R,3S)-3-Isopropylmalate <=> alpha-Isopropylmalate (R10170, EC 4.2.1.33). Catalysed by 3-isopropylmalate/(R)-2-methylmalate dehydratase large subunit: leuC; 3-isopropylmalate/(R)-2-methylmalate dehydratase small subunit: leuD.
  (2R,3S)-3-Isopropylmalate => 4-Methyl-2-oxopentanoate. (2R,3S)-3-Isopropylmalate + NAD+ <=> 4-Methyl-2-oxopentanoate + CO2 + NADH + H+ (R10052, EC 1.1.1.85). Catalysed by 3-isopropylmalate dehydrogenase: leuB.
  L-Aspartate <=> Oxaloacetate. L-Aspartate + 2-Oxoglutarate <=> Oxaloacetate + L-Glutamate (R00355, EC 2.6.1.1). Catalysed by aspartate aminotransferase: aspC.
  L-Aspartate => L-Asparagine. ATP + L-Aspartate + L-Glutamine + H2O <=> AMP + Diphosphate + L-Asparagine + L-Glutamate (R00578, EC 6.3.5.4). Catalysed by asparagine synthase (glutamine-hydrolysing): asnB (W01_03680), W01_08260.
  L-Glutamine => L-Glutamate. 2 L-Glutamate + NADP+ <=> L-Glutamine + 2-Oxoglutarate + NADPH + H+ (R00114, EC 1.4.1.13). Catalysed by glutamate synthase (NADPH) large chain: gltB (W01_13290); glutamate synthase (NADPH) small chain: gltD (W01_13300).
  Glycine <=> L-Serine. 5,10-Methylenetetrahydrofolate + Glycine + H2O <=> Tetrahydrofolate + L-Serine (R00945, EC 2.1.2.1). Catalysed by glycine hydroxymethyltransferase: glyA1 (W01_20590).
  L-Serine => Pyruvate. L-Serine <=> Pyruvate + Ammonia (R00220, EC 4.3.1.19). Catalysed by threonine dehydratase: ilvA.
  2-Oxoglutarate <=> L-Glutamate. L-Alanine + 2-Oxoglutarate <=> Pyruvate + L-Glutamate (R00258, EC 2.6.1.2). Catalysed by alanine-synthesizing transaminase: W01_15370.
  (S)-1-Pyrroline-5-carboxylate => L-Proline. L-Proline + NAD+ <=> (S)-1-Pyrroline-5-carboxylate + NADH + H+ (R01248, EC 1.5.1.2). Catalysed by pyrroline-5-carboxylate reductase: proC.
  O-Phospho-L-serine => L-Cysteine. O-Phospho-L-serine + Hydrogen sulfide <=> L-Cysteine + Orthophosphate (R07274, EC 2.5.1.47). Catalysed by cysteine synthase: cysK_1, cysK_2.
  O-Acetyl-L-serine => S-Sulfo-L-cysteine. O-Acetyl-L-serine + Thiosulfate <=> S-Sulfo-L-cysteine + Acetate (R03132, EC 2.5.1.144). Catalysed by S-sulfo-L-cysteine synthase (O-acetyl-L-serine-dependent): cysM (W01_06110).
  L-Histidinol => L-Histidine. L-Histidinol + 2 NAD+ + H2O <=> L-Histidine + 2 NADH + 2 H+ (R01158, EC 1.1.1.23). Catalysed by histidinol dehydrogenase: hisD.
  L-Leucine <=> 4-Methyl-2-oxopentanoate. L-Leucine + 2-Oxoglutarate <=> 4-Methyl-2-oxopentanoate + L-Glutamate (R01090, EC 2.6.1.42). Catalysed by branched-chain amino acid aminotransferase: ilvE.

Modules complete in this genome:
  Valine/isoleucine biosynthesis, pyruvate => valine / 2-oxobutanoate => isoleucine (M00019)
  Serine biosynthesis, glycerate-3P => serine (M00020)
  Cysteine biosynthesis, serine => cysteine (M00021)
  Shikimate pathway, phosphoenolpyruvate + erythrose-4P => chorismate (M00022)
  Tryptophan biosynthesis, chorismate => tryptophan (M00023)
  Histidine biosynthesis, PRPP => histidine (M00026)
  Ornithine biosynthesis, glutamate => ornithine (M00028)
  Citrate cycle, first carbon oxidation, oxaloacetate => 2-oxoglutarate (M00010)
  Glycolysis, core module involving three-carbon compounds (M00002)
  PRPP biosynthesis, ribose-5P => PRPP (M00005)
  Pentose phosphate pathway, non-oxidative phase, fructose-6P => ribose-5P (M00007)
  Proline biosynthesis, glutamate => proline (M00015)
  Lysine biosynthesis, succinyl-DAP pathway, aspartate => lysine (M00016)
  Threonine biosynthesis, aspartate => homoserine => threonine (M00018)
  Isoleucine biosynthesis, threonine => 2-oxobutanoate => isoleucine (M00570)
  Leucine biosynthesis, 2-oxoisovalerate => 2-oxoisocaproate (M00432)
  Arginine biosynthesis, ornithine => arginine (M00844)
